ammonia assimilation cycle III in an organism or community that the file does not name
Subsystem of bin_041 (David-Lee86/min-com-choc), a genome-scale metabolic model of an organism or community that the file does not name. It holds 3 reactions and 7 genes.

reaction | equation | compartment | EC | gene rule | PMID
L-Glutamate:NADP+ oxidoreductase (deaminating) | ammonia + 2-oxoglutarate + NADPH + 2 H+ -> L-glutamate + NADP+ + H2O | cytosol | - | - | -
L-Glutamate:ammonia ligase (ADP-forming) | ammonium + L-glutamate + ATP -> H+ + L-glutamine + ADP + phosphate | cytosol | - | (bin_041_contig516_2564_3784_+) or (bin_041_contig856_599_874_-) or (bin_041_contig516_2295_2438_+) or (bin_041_contig856_1_537_-) or (bin_041_contig851_1_1098_+) or (bin_041_contig516_1899_2045_+) or (bin_041_contig516_3904_4089_+) | -
L-Glutamine amidohydrolase | L-glutamine + H2O -> L-glutamate + ammonia + H+ | cytosol | - | - | -